# Galactose metabolism - Burkholderia vietnamiensis LMG 10929
KEGG pathway bve00052
Organism: Burkholderia vietnamiensis LMG 10929 (Prokaryotes > Bacteria > Betaproteobacteria > Burkholderia)
Genes are placed on KEGG's reference pathway by orthology. The organism may not use every step.
Class: Metabolism > Carbohydrate metabolism

## Galactonate degradation, De Ley-Doudoroff pathway, galactonate => glycerate-3P (module M00552, complete in this genome)
Step 1: D-Galactonate => 2-Dehydro-3-deoxy-D-galactonate. D-Galactonate <=> 2-Dehydro-3-deoxy-D-galactonate + H2O (R03033, EC 4.2.1.6). Catalysed by galactonate dehydratase: AK36_1225.
Step 2: 2-Dehydro-3-deoxy-D-galactonate => 2-Dehydro-3-deoxy-6-phospho-D-galactonate. ATP + 2-Dehydro-3-deoxy-D-galactonate <=> ADP + 2-Dehydro-3-deoxy-6-phospho-D-galactonate (R03387, EC 2.7.1.58). Catalysed by 2-dehydro-3-deoxygalactonokinase: AK36_213.
Step 3: 2-Dehydro-3-deoxy-6-phospho-D-galactonate => D-Glyceraldehyde 3-phosphate. 2-Dehydro-3-deoxy-6-phospho-D-galactonate <=> Pyruvate + D-Glyceraldehyde 3-phosphate (R01064, EC 4.1.2.21). Catalysed by 2-dehydro-3-deoxyphosphogalactonate aldolase: AK36_212.
Step 4: D-Glyceraldehyde 3-phosphate => 3-Phospho-D-glyceroyl phosphate. D-Glyceraldehyde 3-phosphate + Orthophosphate + NAD+ <=> 3-Phospho-D-glyceroyl phosphate + NADH + H+ (R01061, EC 1.2.1.12). Catalysed by glyceraldehyde 3-phosphate dehydrogenase (phosphorylating): gap (AK36_194).
Step 5: 3-Phospho-D-glyceroyl phosphate => 3-Phospho-D-glycerate. ATP + 3-Phospho-D-glycerate <=> ADP + 3-Phospho-D-glyceroyl phosphate (R01512, EC 2.7.2.3). Catalysed by phosphoglycerate kinase: AK36_1280.

## Galactose degradation, Leloir pathway, galactose => alpha-D-glucose-1P (module M00632, partly present)
Step 1: D-Galactose <=> alpha-D-Galactose (R10619, EC 5.1.3.3). Catalysed by aldose 1-epimerase: AK36_206, AK36_5138, AK36_5889.
Step 2: alpha-D-Galactose => alpha-D-Galactose 1-phosphate. Reaction R01092. No gene is listed for this step.
Step 3: alpha-D-Galactose 1-phosphate + UDP-glucose <=> UDP-alpha-D-galactose + D-Glucose 1-phosphate. Reaction R00955. No gene is listed for this step.
Step 4: UDP-alpha-D-galactose <=> UDP-glucose. UDP-glucose <=> UDP-alpha-D-galactose (R00291, EC 5.1.3.2). Catalysed by UDP-glucose 4-epimerase: galE (AK36_3038), AK36_3051.

## Further reactions
Galactitol => D-Tagatose. Galactitol + NAD+ <=> D-Tagatose + NADH + H+ (R02928, EC 1.1.1.16). Catalysed by galactitol 2-dehydrogenase / sorbitol dehydrogenase: AK36_1310.
D-Tagatose 6-phosphate <=> D-Tagatose 1,6-bisphosphate. D-Tagatose 6-phosphate + ATP <=> D-Tagatose 1,6-bisphosphate + ADP (R03236, EC 2.7.1.11). Catalysed by 6-phosphofructokinase 2: AK36_5736.
D-Tagatose 1,6-bisphosphate <=> Glycerone phosphate + D-Glyceraldehyde 3-phosphate (R01069, EC 4.1.2.40). Catalysed by D-tagatose-1,6-bisphosphate aldolase subunit GatZ/KbaZ: AK36_1312.
D-Tagatose 6-phosphate <=> D-Tagatose 1,6-bisphosphate. CTP + D-Tagatose 6-phosphate <=> CDP + D-Tagatose 1,6-bisphosphate (R03237, EC 2.7.1.11). Catalysed by 6-phosphofructokinase 2: AK36_5736.
D-Tagatose 6-phosphate <=> D-Tagatose 1,6-bisphosphate. UTP + D-Tagatose 6-phosphate <=> UDP + D-Tagatose 1,6-bisphosphate (R03238, EC 2.7.1.11). Catalysed by 6-phosphofructokinase 2: AK36_5736.
D-Tagatose 6-phosphate <=> D-Tagatose 1,6-bisphosphate. ITP + D-Tagatose 6-phosphate <=> IDP + D-Tagatose 1,6-bisphosphate (R03239, EC 2.7.1.11). Catalysed by 6-phosphofructokinase 2: AK36_5736.
alpha-D-Glucose <=> alpha-D-Glucose 6-phosphate. ATP + alpha-D-Glucose <=> ADP + alpha-D-Glucose 6-phosphate (R01786, EC 2.7.1.2). Catalysed by glucokinase: glk (AK36_2977).
Galactan => D-Galactose. Galactan + H2O <=> D-Galactose + Galactan (R01105, EC 3.2.1.23). Catalysed by beta-galactosidase: AK36_4884.
D-Glucose 1-phosphate <=> UDP-glucose. UTP + D-Glucose 1-phosphate <=> Diphosphate + UDP-glucose (R00289, EC 2.7.7.9). Catalysed by UTP--glucose-1-phosphate uridylyltransferase: galU (AK36_2541), galU (AK36_4357), galU (AK36_5957).
D-Glucose 1-phosphate <=> alpha-D-Glucose 6-phosphate (R00959, EC 5.4.2.2). Catalysed by phosphomannomutase / phosphoglucomutase: AK36_3034, AK36_5948.

## Modules complete in this genome
Galactonate degradation, De Ley-Doudoroff pathway, galactonate => glycerate-3P (M00552)
